Pantothenate and CoA biosynthesis - Ehrlichia chaffeensis Heartland
KEGG pathway echa00770
Organism: Ehrlichia chaffeensis Heartland (Prokaryotes > Bacteria > Alphaproteobacteria > Ehrlichia)
Derived from the reference map by orthology, which does not show that the pathway is active here.
Class: Metabolism > Metabolism of cofactors and vitamins

Coenzyme A biosynthesis, pantothenate => CoA (module M00120, partly present):
Step 1: Pantothenate => D-4'-Phosphopantothenate. ATP + Pantothenate <=> ADP + D-4'-Phosphopantothenate (R03018, EC 2.7.1.33). Catalysed by type III pantothenate kinase: coaX (ECHHL_0828).
Step 2: D-4'-Phosphopantothenate => (R)-4'-Phosphopantothenoyl-L-cysteine. CTP + D-4'-Phosphopantothenate + L-Cysteine <=> CMP + Diphosphate + (R)-4'-Phosphopantothenoyl-L-cysteine (R04231, EC 6.3.2.5). Catalysed by phosphopantothenate---cysteine ligase (CTP): ECHHL_0318.
Step 3: (R)-4'-Phosphopantothenoyl-L-cysteine => Pantetheine 4'-phosphate. Reaction R03269. No gene is listed for this step.
Step 4: Pantetheine 4'-phosphate <=> Dephospho-CoA. ATP + Pantetheine 4'-phosphate <=> Diphosphate + Dephospho-CoA (R03035, EC 2.7.7.3). Catalysed by pantetheine-phosphate adenylyltransferase: coaD (ECHHL_0652).
Step 5: Dephospho-CoA => CoA. ATP + Dephospho-CoA <=> ADP + CoA (R00130, EC 2.7.1.24). Catalysed by dephospho-CoA kinase: coaE (ECHHL_0711).

Further reactions:
* CoA + Apo-[acyl-carrier protein] => Acyl-carrier protein + Adenosine 3',5'-bisphosphate. CoA + Apo-[acyl-carrier protein] <=> Adenosine 3',5'-bisphosphate + Acyl-carrier protein (R01625, EC 2.7.8.7). Catalysed by holo-[acyl-carrier protein] synthase: acpS (ECHHL_0656).
* Pantetheine => Pantetheine 4'-phosphate. ATP + Pantetheine <=> ADP + Pantetheine 4'-phosphate (R02971, EC 2.7.1.33). Catalysed by type III pantothenate kinase: coaX.
* N-((R)-Pantothenoyl)-L-cysteine => (R)-4'-Phosphopantothenoyl-L-cysteine. ATP + N-((R)-Pantothenoyl)-L-cysteine <=> ADP + (R)-4'-Phosphopantothenoyl-L-cysteine (R04391, EC 2.7.1.33). Catalysed by type III pantothenate kinase: coaX.
